ROS detoxification in Homo sapiens
Subsystem of blankName (saracardoso/Metabolic_Models), a genome-scale metabolic model of Homo sapiens. It holds 10 reactions and 4 genes.

1. MAR03960, EC 1.15.1.1
   2 H+ + 2 O2- => H2O2 + O2  (cytosol)
   Genes: SOD3 or SOD2 or SOD1
   Evidence: PMID 17603022, 6240978, 7876265

2. MAR03980, EC 1.11.1.6
   2 H2O2 => 2 H2O + O2  (cytosol)
   Genes: CAT
   Evidence: PMID 12054464, 1657986

3. MAR03982, EC 1.11.1.6
   2 H2O2 => 2 H2O + O2  (mitochondria)
   Genes: CAT
   Evidence: PMID 12054464, 1657986

4. MAR04767, EC 2.4.1.95
   bilirubin + bilirubin-bisglucuronoside => 2 bilirubin-monoglucuronoside  (endoplasmic reticulum)

5. MAR06608
   hydroxide => hydroxyl radical  (cytosol) Closed in the default model.

6. MAR08409, EC 1.15.1.1
   2 H+ + 2 O2- => H2O2 + O2  (extracellular)
   Genes: SOD3 Closed in the default model.

7. MAR08410, EC 1.15.1.1
   2 H+ + 2 O2- => H2O2 + O2  (mitochondria)
   Genes: SOD2

8. MAR08413, EC 1.15.1.1
   2 H+ + 2 O2- => H2O2 + O2  (nucleus)
   Genes: SOD1

9. MAR08415, EC 1.15.1.1
   2 H+ + 2 O2- => H2O2 + O2  (peroxisome)
   Genes: SOD1

10. Catalase (MAR12125)
   2 H2O2 => 2 H2O + O2  (endoplasmic reticulum) Closed in the default model.

Genes: SOD3, SOD2, SOD1, CAT